JX_bin_27_pep (JianfengLiu1/Biohydrogen_GEMs_iMeta): Secondary transporters
Organism: an organism or community that the file does not name
3 reactions and 2 genes.
The model file names no subsystems; reactions are grouped by the subsystem or pathway that their identifiers have in BiGG, VMH, KEGG or MetaCyc, so a group may be only a fragment of its pathway.

1. ABG4t2
   4-aminobenzoate-glutamate [extracellular space] + H+ [extracellular space] => 4-aminobenzoate-glutamate [cytosol] + H+ [cytosol]

2. NAt6
   H+ [extracellular space] + Sodium [extracellular space] => H+ [cytosol] + Sodium [cytosol]
   Genes: JX_bin_27_GM000633

3. Major Facilitator(MFS) TCDB:2.A.1.14.6
   Sodium [extracellular space] + Phosphate [extracellular space] => Sodium [cytosol] + Phosphate [cytosol]
   Genes: JX_bin_27_GM000497
   MetaNetX MNXR102849

Genes: JX_bin_27_GM000633, JX_bin_27_GM000497